Methionine and cysteine metabolism in Anaerostipes nov ERR2221209
Subsystem of AGORA2 Anaerostipes nov ERR2221209, a genome-scale metabolic model of Anaerostipes nov ERR2221209, version 2.01. It holds 12 reactions and 15 genes.

- S-Adenosyl-L-homocysteine + H2O ⇌ Adenine + S-Ribosyl-L-homocysteine in the cytosol. S-adenosylhomocysteine nucleosidase reversible (EC 3.2.2.9), encoded by (ERR2221209.contigs.RAST.CDS.1924 or ERR2221209.contigs.RAST.CDS.541) and (ERR2221209.contigs.RAST.CDS.1924 or ERR2221209.contigs.RAST.CDS.541).
- S-Ribosyl-L-homocysteine → 4,5-dihydroxy-2,3-pentanedione + L-homocysteine in the cytosol. S-ribosylhomocysteine cleavage enzyme (EC 4.4.1.21), encoded by ERR2221209.contigs.RAST.CDS.2161.
- O-Acetyl-L-homoserine + Reduced thioredoxin + thiosulfate(2-) ⇌ Acetate + H+ + L-homocysteine + Sulfite + Oxidized thioredoxin in the cytosol. O-Acetyl-L-homoserine acetate-lyase (EC 2.5.1.49), encoded by ERR2221209.contigs.RAST.CDS.3059 or ERR2221209.contigs.RAST.CDS.2442 or ERR2221209.contigs.RAST.CDS.1087 or ERR2221209.contigs.RAST.CDS.2475.
- O-Acetyl-L-serine + Reduced thioredoxin + thiosulfate(2-) ⇌ Acetate + L-cysteine + H+ + Sulfite + Oxidized thioredoxin in the cytosol. cysteine synthase (Thiosulfate) (EC 2.5.1.47), encoded by ERR2221209.contigs.RAST.CDS.2838.
- 5-Methyltetrahydrofolate + L-homocysteine ⇌ H+ + L-methionine + 5,6,7,8-Tetrahydrofolate in the cytosol. 5-MethyltetrahydrofolateL-homocysteine S-methyltransferase (EC 2.1.1.13), encoded by ERR2221209.contigs.RAST.CDS.2472 or ERR2221209.contigs.RAST.CDS.2473.
- ATP + H2O + L-methionine → S-Adenosyl-L-methionine + phosphate + Diphosphate in the cytosol. Methionine Adenosyltransferase (EC 2.5.1.6), encoded by ERR2221209.contigs.RAST.CDS.1177.
- O-Acetyl-L-homoserine + Hydrogen sulfide → Acetate + H+ + L-homocysteine in the cytosol. O-acetylhomoserine (thiol)-lyase (EC 2.5.1.49), encoded by ERR2221209.contigs.RAST.CDS.3059 or ERR2221209.contigs.RAST.CDS.2442 or ERR2221209.contigs.RAST.CDS.1087 or ERR2221209.contigs.RAST.CDS.2475.
- L-homoserine + Succinyl-CoA → CoA + O-Succinyl-L-homoserine in the cytosol. homoserine O-succinyltransferase (EC 2.3.1.46), encoded by ERR2221209.contigs.RAST.CDS.1711.
- Hydrogen sulfide + O-Succinyl-L-homoserine → H+ + L-homocysteine + Succinate in the cytosol. O-succinylhomoserine lyase (H2S), irreversible (EC 4.2.99.9), encoded by ERR2221209.contigs.RAST.CDS.1087 or ERR2221209.contigs.RAST.CDS.2475 or ERR2221209.contigs.RAST.CDS.3059 or ERR2221209.contigs.RAST.CDS.2442.
- Acetyl-CoA + L-serine → O-Acetyl-L-serine + CoA in the cytosol. Serine acetyltransferase (EC 2.3.1.30), encoded by ERR2221209.contigs.RAST.CDS.3164.
- O-Acetyl-L-serine + Hydrogen sulfide → Acetate + L-cysteine + H+ in the cytosol. cysteine synthase (EC 2.5.1.47), encoded by ERR2221209.contigs.RAST.CDS.2838.
- L-serine → Ammonium + Pyruvate in the cytosol. L-Serine Ammonia-Lyase Ec:4.3.1.17, encoded by ERR2221209.contigs.RAST.CDS.2447 and ERR2221209.contigs.RAST.CDS.2446.